One subsystem of AGORA2 Olsenella sp SIT9, a genome-scale metabolic model of Olsenella sp SIT9, version 2.01: 47 reactions and 30 genes.
Reactions are grouped by the subsystem they have in other AGORA2 strains.

1. Adenylate Kinase, EC 2.7.4.3
   AMP + ATP ⇌ 2 ADP  (cytoplasm)
   Genes: BN3001_RS07280

2. ADPribose Diphosphatase, EC 3.6.1.13
   ADPribose + Water → AMP + 2 proton + alpha-D-Ribose 5-phosphate  (cytoplasm)
   Genes: BN3001_RS05575 or BN3001_RS02465

3. 3, 5-Bisphosphate Nucleotidase, EC 3.1.3.7, 3.1.3.97
   Water + adenosine 3,5-bismonophosphate(4-) → AMP + hydrogenphosphate  (cytoplasm)

4. CTP Synthase (NH3), EC 6.3.4.2
   ATP + Ammonium + UTP → ADP + CTP + 2 proton + hydrogenphosphate  (cytoplasm)
   Genes: BN3001_RS00975

5. Nucleoside triphosphate pyrophosphorylase (ctp), EC 3.6.1.65, 3.6.1.8, 3.6.1.9
   CTP + Water → CMP + proton + Diphosphate  (cytoplasm)
   Genes: BN3001_RS05300

6. ribonucleoside-triphosphate reductase (CTP), EC 1.17.4.2
   CTP + Reduced thioredoxin → dCTP + Water + Oxidized thioredoxin  (cytoplasm)
   Genes: BN3001_RS06930

7. Cytidylate Kinase (CMP), EC 2.7.4.14, 2.7.4.25
   ATP + CMP ⇌ ADP + CDP  (cytoplasm)
   Genes: BN3001_RS03200 or BN3001_RS01960

8. Ribonucleoside-Diphosphate Reductase (CDP), EC 1.17.4.1
   CDP + Reduced thioredoxin → dCDP + Water + Oxidized thioredoxin  (cytoplasm)
   Genes: BN3001_RS06860 or BN3001_RS06855

9. Cytidylate Kinase (dCMP), EC 2.7.4.13, 2.7.4.14, 2.7.4.25
   ATP + dCMP ⇌ ADP + dCDP  (cytoplasm)
   Genes: BN3001_RS01960 or BN3001_RS03200

10. Deoxyuridine Phosphorylase, EC 2.4.2.1, 2.4.2.2, 2.4.2.3, 2.4.2.4
   Deoxyuridine + hydrogenphosphate ⇌ 2-Deoxy-D-ribose 1-phosphate + uracil  (cytoplasm)
   Genes: BN3001_RS01270

11. 5-Nucleotidase (dAMP), EC 3.1.3.5, 3.1.3.89
   dAMP(2-) + Water → 2-deoxyadenosine + hydrogenphosphate  (cytoplasm)
   Genes: BN3001_RS05290

12. nucleoside-triphosphatase (GTP), EC 3.6.1.15, 3.6.1.5, 3.6.5.1
   GTP + Water → GDP + proton + hydrogenphosphate  (cytoplasm)
   Genes: BN3001_RS07835

13. Nucleoside Triphosphate Pyrophosphorylase (dITP), EC 3.6.1.-, 3.6.1.66
   dITP(4-) + Water → 2-deoxyinosine 5-phosphate(2-) + proton + Diphosphate  (cytoplasm)
   Genes: BN3001_RS05230

14. Nucleoside Triphosphate Pyrophosphorylase (XTP), EC 3.6.1.19
   Water + XTP → proton + Diphosphate + Xanthosine 5-phosphate  (cytoplasm)
   Genes: BN3001_RS05230

15. GMP Synthase, EC 6.3.5.2
   ATP + L-glutamine + Water + Xanthosine 5-phosphate → AMP + L-glutamate + GMP + 2 proton + Diphosphate  (cytoplasm)
   Genes: BN3001_RS06265 or BN3001_RS06265

16. Guanylate Kinase (GMP:ATP), EC 2.7.4.8
   ATP + GMP ⇌ ADP + GDP  (cytoplasm)
   Genes: BN3001_RS03640

17. guanylate kinase (GMPdATP), EC 2.7.4.8
   dATP + GMP ⇌ dADP + GDP  (cytoplasm)
   Genes: BN3001_RS03640

18. ATP:AMP Phosphotransferase Ec:2.7.4.11
   ATP + dAMP(2-) ⇌ ADP + dADP  (cytoplasm)
   Genes: BN3001_RS07280

19. 5-Nucleotidase (GMP), EC 3.1.3.5
   GMP + Water → Guanosine + hydrogenphosphate  (cytoplasm)
   Genes: BN3001_RS05290

20. 5-Nucleotidase (XMP), EC 3.1.3.5
   Water + Xanthosine 5-phosphate → hydrogenphosphate + xanthosine  (cytoplasm)
   Genes: BN3001_RS05290

21. Purine-Nucleoside Phosphorylase (Xanthosine), EC 2.4.2.-, 2.4.2.1
   hydrogenphosphate + xanthosine ⇌ alpha-D-Ribose 1-phosphate + Xanthine  (cytoplasm)
   Genes: BN3001_RS01270

22. Purine-Nucleoside Phosphorylase (Adenosine), EC 2.4.2.1
   Adenosine + hydrogenphosphate ⇌ Adenine + alpha-D-Ribose 1-phosphate  (cytoplasm)
   Genes: BN3001_RS01270

23. adenine deaminase, EC 3.5.4.2
   Adenine + Water + proton → Hypoxanthine + Ammonium  (cytoplasm)
   Genes: BN3001_RS04425

24. hypoxanthine dehydrogenase, EC 1.17.1.4
   Water + Hypoxanthine + Nicotinamide adenine dinucleotide → proton + Nicotinamide adenine dinucleotide - reduced + Xanthine  (cytoplasm)
   Genes: BN3001_RS04385 or BN3001_RS04410 or BN3001_RS04415 or BN3001_RS04420 or BN3001_RS04385

25. Nucleoside triphosphate pyrophosphorylase (atp), EC 3.6.1.8, 3.6.1.9
   ATP + Water → AMP + proton + Diphosphate  (cytoplasm)
   Genes: BN3001_RS05300

26. Nucleoside triphosphate pyrophosphorylase (utp), EC 3.6.1.8, 3.6.1.9
   Water + UTP → proton + Diphosphate + UMP  (cytoplasm)
   Genes: BN3001_RS05300

27. UMP Kinase, EC 2.7.4.14, 2.7.4.22, 2.7.4.4
   ATP + UMP ⇌ ADP + UDP  (cytoplasm)
   Genes: BN3001_RS03065

28. Nucleoside Triphosphate Pyrophosphorylase (ITP), EC 3.6.1.-, 3.6.1.8, 3.6.1.9
   Water + ITP(3-) → proton + IMP + Diphosphate  (cytoplasm)
   Genes: BN3001_RS05230

29. Adenylosuccinate Synthase, EC 6.3.4.4
   L-aspartate + GTP + IMP → N6-(1,2-Dicarboxyethyl)-AMP + GDP + 2 proton + hydrogenphosphate  (cytoplasm)
   Genes: BN3001_RS05590

30. IMP Dehydrogenase, EC 1.1.1.205
   Water + IMP + Nicotinamide adenine dinucleotide → proton + Nicotinamide adenine dinucleotide - reduced + Xanthosine 5-phosphate  (cytoplasm)
   Genes: BN3001_RS03795

31. guanosine-3,5-bis(diphosphate) 3-diphosphatase, EC 3.1.7.2
   Water + Guanosine 3,5-bis(diphosphate) → GDP + Diphosphate  (cytoplasm)
   Genes: BN3001_RS02070 or BN3001_RS03695

32. Ribonucleoside-Diphosphate Reductase (ADP), EC 1.17.4.1
   ADP + Reduced thioredoxin → dADP + Water + Oxidized thioredoxin  (cytoplasm)
   Genes: BN3001_RS06860 or BN3001_RS06855

33. Ribonucleoside-Diphosphate Reductase (GDP), EC 1.17.4.1
   GDP + Reduced thioredoxin → dGDP + Water + Oxidized thioredoxin  (cytoplasm)
   Genes: BN3001_RS06860 or BN3001_RS06855 or BN3001_RS05960

34. Deoxyguanylate Kinase (dGMP:ATP), EC 2.7.4.12, 2.7.4.13, 2.7.4.8
   ATP + dGMP ⇌ ADP + dGDP  (cytoplasm)
   Genes: BN3001_RS03640

35. Ribonucleoside-Diphosphate Reductase (UDP), EC 1.17.4.1
   Reduced thioredoxin + UDP → dUDP + Water + Oxidized thioredoxin  (cytoplasm)
   Genes: BN3001_RS06860 or BN3001_RS06855

36. ATP:dUMP Phosphotransferase, EC 3.2.1.18
   ATP + dUMP ⇌ ADP + dUDP  (cytoplasm)
   Genes: BN3001_RS00015

37. ribonucleoside-triphosphate reductase (ATP), EC 1.17.4.2
   ATP + Reduced thioredoxin → dATP + Water + Oxidized thioredoxin  (cytoplasm)
   Genes: BN3001_RS06930

38. ribonucleoside-triphosphate reductase (GTP), EC 1.17.4.2
   GTP + Reduced thioredoxin → dGTP + Water + Oxidized thioredoxin  (cytoplasm)
   Genes: BN3001_RS06930

39. Nucleoside triphosphate pyrophosphorylase (dgtp), EC 3.6.1.-, 3.6.1.19, 3.6.1.9
   dGTP + Water → dGMP + proton + Diphosphate  (cytoplasm)
   Genes: BN3001_RS05300

40. 5-Nucleotidase (dGMP), EC 3.1.3.5, 3.1.3.89
   dGMP + Water → Deoxyguanosine + hydrogenphosphate  (cytoplasm)
   Genes: BN3001_RS05290

41. Nucleoside triphosphate tripolyhydrolase, EC 3.1.5.1
   dGTP + Water → Deoxyguanosine + triphosphate(5-)  (cytoplasm)
   Genes: BN3001_RS01150

42. adenylate kinase (Inorganic triphosphate), EC 2.7.4.3
   AMP + triphosphate(5-) ⇌ ADP + Diphosphate  (cytoplasm)
   Genes: BN3001_RS07280

43. ribonucleoside-triphosphate reductase (UTP), EC 1.17.4.2
   Reduced thioredoxin + UTP → dUTP + Water + Oxidized thioredoxin  (cytoplasm)
   Genes: BN3001_RS06930

44. Thymidylate Synthase, EC 2.1.1.45
   dUMP + 5,10-Methylenetetrahydrofolate → 7,8-Dihydrofolate + dTMP  (cytoplasm)
   Genes: BN3001_RS02650

45. DTMP Kinase, EC 2.7.4.12, 2.7.4.13, 2.7.4.9
   ATP + dTMP → ADP + dTDP  (cytoplasm)
   Genes: BN3001_RS00015

46. Nucleoside-Diphosphate Kinase (ATP:dTDP), EC 2.7.4.6
   ATP + dTDP ⇌ ADP + dTTP  (cytoplasm)

47. Nucleoside triphosphate pyrophosphorylase (dttp), EC 3.6.1.19
   dTTP + Water → dTMP + proton + Diphosphate  (cytoplasm)
   Genes: BN3001_RS05300

Subsystem: Nucleotide interconversion